Carbon fixation in photosynthetic organisms in Ehrlichia ruminantium (strain Welgevonden)
Subsystem of Path2Models BMID000000140811, a genome-scale metabolic model of Ehrlichia ruminantium (strain Welgevonden). It holds 18 reactions and 12 genes.
The model assigns no subsystems; reactions are grouped by the KEGG pathway of their KEGG reaction, so a group may be only a fragment of its pathway. Arrows are two-way because the pipeline did not curate directions.

reaction | equation | compartment | EC | gene rule | PMID
MNXR2184_i: D-fructose-1,6-bisphosphate D-glyceraldehyde-3-phosphate-lyase (glycerone-phosphate-forming) | D-fructofuranose 1,6-bisphosphate(4-) ⇌ D-glyceraldehyde 3-phosphate + glycerone phosphate | intracellular | 4.1.2.13 | ERUM_RS00375 [Erum0650] | -
MNXR2549_i: D-glyceraldehyde-3-phosphate:NAD+ oxidoreductase (phosphorylating) | H(+) + NADH(2-) + 3-phosphonato-D-glyceroyl phosphate(4-) ⇌ D-glyceraldehyde 3-phosphate + NAD(+) + phosphate | intracellular | 1.2.1.12, 1.2.1.13, 1.2.1.59 | gap [Erum0010] | -
MNXR5115_i: D-glyceraldehyde-3-phosphate aldose-ketose-isomerase | glycerone phosphate ⇌ D-glyceraldehyde 3-phosphate | intracellular | 5.3.1.1 | ERUM_RS02210 [Erum4040] | -
MNXR56324_i: Sedoheptulose-7-phosphate:D-glyceraldehyde-3-phosphate glycolaldehyde transferase | sedoheptulose 7-phosphate(2-) + D-glyceraldehyde 3-phosphate ⇌ D-xylulose 5-phosphate(2-) + D-ribose 5-phosphate | intracellular | 2.2.1.1 | tkt [Erum5600] | -
MNXR55894_i: D-ribose-5-phosphate aldose-ketose-isomerase | D-ribulose 5-phosphate(2-) ⇌ D-ribose 5-phosphate | intracellular | 5.3.1.20, 5.3.1.6 | rpiB [Erum4100] | -
MNXR4653_i: D-Ribulose-5-phosphate 3-epimerase | D-xylulose 5-phosphate(2-) ⇌ D-ribulose 5-phosphate(2-) | intracellular | 5.1.3.1 | rpe [Erum0560] | -
MNXR35646_i: D-Fructose 6-phosphate:D-glyceraldehyde-3-phosphate glycolaldehyde transferase | D-xylulose 5-phosphate(2-) + D-erythrose 4-phosphate(2-) ⇌ D-glyceraldehyde 3-phosphate + beta-D-fructofuranose 6-phosphate(2-) | intracellular | 2.2.1.1 | tkt [Erum5600] | -
MNXR2550_i: D-glyceraldehyde-3-phosphate:NADP+ oxidoreductase (phosphorylating) | H(+) + 3-phosphonato-D-glyceroyl phosphate(4-) + NADPH ⇌ NADP(+) + D-glyceraldehyde 3-phosphate + phosphate | intracellular | 1.2.1.13, 1.2.1.59 | gap [Erum0010] | -
MNXR3471_i: (S)-Malate:NADP+ oxidoreductase(oxaloacetate-decarboxylating) | CO(2) + pyruvate + NADPH ⇌ NADP(+) + (S)-malate | intracellular | 1.1.1.38, 1.1.1.39, 1.1.1.40, 4.1.1.3 | ERUM_RS00670 [Erum1200] | -
MNXR3464_i: (S)-malate:NAD+ oxidoreductase | H(+) + NADH(2-) + oxaloacetate ⇌ NAD(+) + (S)-malate | intracellular | 1.1.1.299, 1.1.1.37, 1.1.1.38 | mdh [Erum4090] | -
MNXR3470_i: (S)-malate:NAD+ oxidoreductase (decarboxylating) | NAD(+) + (S)-malate ⇌ NADH(2-) + CO(2) + pyruvate | intracellular | 1.1.1.38, 1.1.1.39, 1.1.1.40, 4.1.1.3 | ERUM_RS00670 [Erum1200] | -
MNXR4389_i: ATP:pyruvate,phosphate phosphotransferase | pyruvate + ATP + phosphate ⇌ H(+) + diphosphate(3-) + AMP + phosphoenolpyruvate | intracellular | 2.7.9.1 | ppdK [Erum6690] | -
MNXR32635_i: L-Alanine:2-oxoglutarate aminotransferase | pyruvate + L-glutamate ⇌ 2-oxoglutarate + L-alanine zwitterion | intracellular | 2.6.1.2 | ERUM_RS01900 [Erum3490] | -
MNXR32641_i: L-Aspartate:2-oxoglutarate aminotransferase | oxaloacetate + L-glutamate ⇌ 2-oxoglutarate + L-aspartate(1-) | intracellular | 2.6.1.1 | ERUM_RS01900 [Erum3490] | -
MNXR3468_i: (S)-malate:NADP+ oxidoreductase | H(+) + oxaloacetate + NADPH ⇌ NADP(+) + (S)-malate | intracellular | 1.1.1.299, 1.1.1.82 | mdh [Erum4090] | -
MNXR39683_i: D-Fructose-1,6-bisphosphate 1-phosphohydrolase | H2O + D-fructofuranose 1,6-bisphosphate(4-) ⇌ beta-D-fructofuranose 6-phosphate(2-) + phosphate | intracellular | 3.1.3.11 | glpX [Erum6470] | -
MNXR2186_i: Sedoheptulose 1,7-bisphosphate D-glyceraldehyde-3-phosphate-lyase | D-erythrose 4-phosphate(2-) + glycerone phosphate ⇌ sedoheptulose 1,7-bisphosphate(4-) | intracellular | 4.1.2.-, 4.1.2.13 | ERUM_RS00375 [Erum0650] | -
MNXR4189_i: ATP:3-phospho-D-glycerate 1-phosphotransferase | 3-phosphonato-D-glyceroyl phosphate(4-) + ADP ⇌ 3-phospho-D-glycerate + ATP | intracellular | 2.7.2.3 | ERUM_RS00190 [Erum0360] | -